# Cardiolipin Biosynthesis CL(12:0/16:1(11Z)/20:1(11Z)/24:1(9Z)) (SMP0006589, PW007387)

Organism: Saccharomyces cerevisiae
Category: Metabolic

## Summary
The biosynthesis of cardiolipin (CL) begins in the endoplasmic reticulum. Glycerone phosphate interacts with an NADPH resulting in the release of NADP and glycerol 3-phosphate. Glycerol 3-phosphate reacts with glycerol-3-phosphate O-acyltransferase resulting in the release of 1-acyl-sn-glycerol 3-phosphate (lysophosphatidic acid or LysoPA). The resulting compound reacts with an acyl-CoA via lysophosphatidate acyltransferase, resulting in the release of a phosphatidic acid (PA or 1,2-diacyl-sn-glycerol 3-phosphate). Phosphatidic acid is transported to the mitochondrial outer membrane. Once in, it gets transported into the mitochondrial inner membrane. The phosphatidic acid reacts with cytidine triphosphate through a phosphatidate cytidyltransferase resulting in the release of a CDP-diacylglycerol (CDP-DG). The resulting compound reacts with a glycerol 3-phosphate through a CDP-diacylglycerol-glycerol-3-phosphate 3-phosphatidyltransferase resulting in the release of cytidine monophosphate and phosphatidylglycerophosphate (PGP). PGP reacts with phosphatidylglycerophosphatase GEP4 resulting in the release of phosphatidylglycerol (PG). PG reacts with a CDP-DG through a cardiolipin synthase resulting in the release of CL and cytidine monophosphate. Cardiolipin remodelling begins with the removal of an acyl chain to form 1-monolysocardiolipin (1-MLCL) via the lipase Cld1p. This is followed by the enzyme Taz1p transferring an acyl chain from a phospholipid (e.g. phosphatidylcholine) to reform cardiolipin.

## Reactions
1. Hydrogen Ion + Glycerone phosphate + NADPH => NADP + Glycerol 3-phosphate
2. (2E)-Hexadecenoyl-CoA + Glycerol 3-phosphate => Coenzyme A + 1-palmitoylglycerol 3-phosphate; catalyst: Glycerol-3-phosphate O-acyltransferase (GPT2, SCT1)
3. Palmityl-CoA + 1-palmitoylglycerol 3-phosphate => Coenzyme A + PA(12:0/16:1(11Z)); catalyst: oleoyl-CoA: lysophosphatidate acyltransferase (LOA1, ALE1, TGL4, SLC1, TGL5)
4. Transport: PA(12:0/16:1(11Z)) [Mitochondrial Outer Membrane] => PA(12:0/16:1(11Z)) [Inner Membrane]; transporter: Ups1/Mdm35p heterodimer (UPS1, MDM35)
5. Transport: PA(12:0/16:1(11Z)) [Endoplasmic Reticulum] => PA(12:0/16:1(11Z)) [Mitochondrial Outer Membrane]; transporter: ERMES COMPLEX (MMM1, MDM12, MDM10, MDM34)
6. Cytidine triphosphate + Hydrogen Ion + PA(12:0/16:1(11Z)) => Pyrophosphate + CDP-DG(12:0/16:1(11Z)); catalyst: Phosphatidate cytidylyltransferase (CDS1, TAM41); EC 2.7.7.41
7. Glycerol 3-phosphate + CDP-DG(12:0/16:1(11Z)) => Cytidine monophosphate + PGP(16:0/16:0) + Hydrogen Ion; catalyst: CDP-diacylglycerol--glycerol-3-phosphate 3-phosphatidyltransferase (PGS1); EC 2.7.8.5
8. Water + PGP(16:0/16:0) => PG(16:0/16:0) + Phosphate; catalyst: Phosphatidylglycerophosphatase GEP4, mitochondrial (GEP4); EC 3.1.3.27
9. PG(16:0/16:0) + CDP-DG(20:1(11Z)/24:1(9Z)) => Cytidine monophosphate + Hydrogen Ion + CL(12:0/16:1(11Z)/20:1(11Z)/24:1(9Z)); catalyst: Cardiolipin synthase (CMP-forming) (CRD1); EC 2.7.8.41
10. CL(12:0/16:1(11Z)/20:1(11Z)/24:1(9Z)) => CL(12:0/16:1(11Z)/20:1(11Z)/24:1(9Z)) (the change is not specified)
11. CL(12:0/16:1(11Z)/20:1(11Z)/24:1(9Z)) => 1-MLCL(0:0/16:0/16:0/16:0); catalyst: lipase Cldp1 (CENPK1137D_3078)
12. 1-MLCL(0:0/16:0/16:0/16:0) => 2-MLCL(16:0/16:0/16:0/0:0)
13. 2-MLCL(16:0/16:0/16:0/0:0) => 2-MLCL(16:0/16:0/16:0/0:0) (the change is not specified)
14. 2-MLCL(16:0/16:0/16:0/0:0) => CL(12:0/16:1(11Z)/20:1(11Z)/24:1(9Z)); catalyst: transacylase Taz1p (CENPK1137D_1833)

## Proteins
Glycerol-3-phosphate O-acyltransferase 2 (GPT2, P36148); Glycerol-3-phosphate O-acyltransferase 1 (SCT1, P32784); acyl-CoA:lyso-phospholipid acyltransferase (ALE1, Q08548); Probable 1-acyl-sn-glycerol-3-phosphate acyltransferase (SLC1, P33333); Lipase 4 (TGL4, P36165); Lysophosphatidic acid:oleoyl-CoA acyltransferase 1 (LOA1, Q06508); Lipase 5 (TGL5, Q12043); CDP-diacylglycerol--glycerol-3-phosphate 3-phosphatidyltransferase (PGS1, P25578); Phosphatidate cytidylyltransferase, mitochondrial (TAM41, P53230); Phosphatidylglycerophosphatase GEP4, mitochondrial (GEP4, P38812); Protein UPS1, mitochondrial (UPS1, Q05776); Mitochondrial distribution and morphology protein 34 (MDM34, P53083); Phosphatidate cytidylyltransferase (CDS1, P38221); Mitochondrial distribution and morphology protein 35 (MDM35, O60200); Maintenance of mitochondrial morphology protein 1 (MMM1, P41800); Mitochondrial distribution and morphology protein 10 (MDM10, P18409); Mitochondrial distribution and morphology protein 12 (MDM12, Q92328); Cardiolipin synthase (CMP-forming) (CRD1, Q07560); lipase Cldp1 (CENPK1137D_3078, N1P9W4); transacylase Taz1p (CENPK1137D_1833, N1NWI7)

## Metabolites
(2E)-Hexadecenoyl-CoA; 1-MLCL(0:0/16:0/16:0/16:0); 1-palmitoylglycerol 3-phosphate; 2-MLCL(16:0/16:0/16:0/0:0); CDP-DG(12:0/16:1(11Z)); CDP-DG(20:1(11Z)/24:1(9Z)); CL(12:0/16:1(11Z)/20:1(11Z)/24:1(9Z)); Coenzyme A; Cytidine monophosphate; Cytidine triphosphate; Glycerol 3-phosphate; Glycerone phosphate; Hydrogen Ion; NADP; NADPH; PA(12:0/16:1(11Z)); PG(16:0/16:0); PGP(16:0/16:0); Palmityl-CoA; Phosphate; Pyrophosphate; Water